# Cardiolipin Biosynthesis CL(i-14:0/a-13:0/i-12:0/a-13:0) (SMP0060939, PW061889)

Organism: Homo sapiens
Category: Disease

## Description
Cardiolipin (CL) is an important component of the inner mitochondrial membrane where it constitutes about 20% of the total lipid composition. It is essential for the optimal function of numerous enzymes that are involved in mitochondrial energy metabolism. (Wikipedia) Cardiolipin biosynthesis occurs mainly in the mitochondria, but there also exists an alternative synthesis route for CDP-diacylglycerol that takes place in the endoplasmic reticulum. This second route may supplement this pathway. All membrane-localized enzymes are coloured dark green in the image. First, dihydroxyacetone phosphate (or glycerone phosphate) from glycolysis is used by the cytosolic enzyme glycerol-3-phosphate dehydrogenase [NAD(+)] to synthesize sn-glycerol 3-phosphate. Second, the mitochondrial outer membrane enzyme glycerol-3-phosphate acyltransferase esterifies an acyl-group to the sn-1 position of sn-glycerol 3-phosphate to form 1-acyl-sn-glycerol 3-phosphate (lysophosphatidic acid or LPA). Third, the enzyme 1-acyl-sn-glycerol-3-phosphate acyltransferase converts LPA into phosphatidic acid (PA or 1,2-diacyl-sn-glycerol 3-phosphate) by esterifying an acyl-group to the sn-2 position of the glycerol backbone. PA is then transferred to the inner mitochondrial membrane to continue cardiolipin synthesis. Fourth, magnesium-dependent phosphatidate cytidylyltransferase catalyzes the conversion of PA into CDP-diacylglycerol. Fifth, CDP-diacylglycerol--glycerol-3-phosphate 3-phosphatidyltransferase synthesizes phosphatidylglycerophosphate (PGP). Sixth, phosphatidylglycerophosphatase and protein-tyrosine phosphatase dephosphorylates PGP to form phosphatidylglycerol (PG). Last, cardiolipin synthase catalyzes the synthesis of cardiolipin by transferring a phosphatidyl group from a second CDP-diacylglycerol to PG. It requires a divalent metal cation cofactor. Newly synthesized cardiolipins undergo remodeling, a process carried out by the enzyme tafazzin. A mutated tafazzin gene disrupts this post-synthetic remodeling and causes Barth syndrome (BTHS), an X-linked human disease (PMID: 16973164). BTHS patients seem to lack acyl specificity and consequently, many potential cardiolipin species can exist (PMID: 16226238).

## Reactions
1. NADH + Dihydroxyacetone phosphate + Hydrogen Ion => NAD + Glycerol 3-phosphate; enzyme: Glycerol-3-phosphate dehydrogenase [NAD(+)], cytoplasmic (GPD1)
2. Isotetradecanoyl-CoA + Glycerol 3-phosphate => Coenzyme A + LPA(i-14:0/0:0); enzyme: Glycerol-3-phosphate acyltransferase 1, mitochondrial (GPAM)
3. LPA(i-14:0/0:0) + Anteisotridecanoyl-CoA => Coenzyme A + PA(i-14:0/a-13:0); enzyme: 1-acyl-sn-glycerol-3-phosphate acyltransferase epsilon (AGPAT5)
4. Cytidine triphosphate + PA(i-14:0/a-13:0) => CDP-DG(i-14:0/a-13:0) + Pyrophosphate; enzyme: Phosphatidate cytidylyltransferase 2 (CDS2); EC 2.7.7.41
5. CDP-DG(i-14:0/a-13:0) + Glycerol 3-phosphate => Cytidine monophosphate + PGP(i-14:0/a-13:0); enzyme: CDP-diacylglycerol--glycerol-3-phosphate 3-phosphatidyltransferase, mitochondrial (PGS1); EC 2.7.8.5
6. Water + PGP(i-14:0/a-13:0) => PG(i-14:0/a-13:0) + Phosphate; enzyme: Phosphatidylglycerophosphatase and protein-tyrosine phosphatase 1 (PTPMT1)
7. CDP-DG(i-12:0/a-13:0) + PG(i-14:0/a-13:0) => Cytidine monophosphate + CL(i-14:0/a-13:0/i-12:0/a-13:0); enzyme: Cardiolipin synthase (CRLS1)

## Linked pathways
Glycolysis via Dihydroxyacetone phosphate

## Proteins
Phosphatidate cytidylyltransferase 2 (CDS2, O95674); Cardiolipin synthase (CRLS1, Q9UJA2); CDP-diacylglycerol--glycerol-3-phosphate 3-phosphatidyltransferase, mitochondrial (PGS1, Q32NB8); Glycerol-3-phosphate acyltransferase 1, mitochondrial (GPAM, Q9HCL2); Glycerol-3-phosphate dehydrogenase [NAD(+)], cytoplasmic (GPD1, P21695); Phosphatidylglycerophosphatase and protein-tyrosine phosphatase 1 (PTPMT1, Q8WUK0); 1-acyl-sn-glycerol-3-phosphate acyltransferase epsilon (AGPAT5, Q9NUQ2)

## Metabolites
Anteisotridecanoyl-CoA; CDP-DG(i-12:0/a-13:0); CDP-DG(i-14:0/a-13:0); CL(i-14:0/a-13:0/i-12:0/a-13:0); Coenzyme A; Cytidine monophosphate; Cytidine triphosphate; Dihydroxyacetone phosphate; Glycerol 3-phosphate; Hydrogen Ion; Isotetradecanoyl-CoA; LPA(i-14:0/0:0); NAD; NADH; PA(i-14:0/a-13:0); PG(i-14:0/a-13:0); PGP(i-14:0/a-13:0); Phosphate; Pyrophosphate; Water

## References
PMID 16678169, PMID 21173190, PMID 22409430, PMID 18238778, PMID 16460752, PMID 24549054, PMID 7772607, PMID 14702039, PMID 17974005